Ether lipid metabolism in Alteromonas macleodii
Subsystem of MIT1002_PriorityList_SEED_model (C-CoMP-STC/GEM-mit1002), a genome-scale metabolic model of Alteromonas macleodii. It holds 3 reactions and 3 genes.
The model file names no subsystems; reactions are grouped by the subsystem or pathway that their identifiers have in BiGG, VMH, KEGG or MetaCyc, so a group may be only a fragment of its pathway.

- H2O + H+ + Plasmenylethanolamine <=> Aminoethanol + 2-Acyl-1-(1-alkenyl)-sn-glycero-3-phosphate in the cytosol_0. rxn07262 (EC 3.1.4.4), encoded by MIT1002_03348.
- H2O + Plasmenylethanolamine <=> Carboxylic acid + H+ + 1-Alkenylglycerophosphoethanolamine in the cytosol_0. Plasmenylethanolamine 2-acylhydrolase (EC 3.1.1.4), encoded by MIT1002_02775 or MIT1002_02574.
- H2O + 1-Radyl-2-acyl-sn-glycero-3-phosphocholine <=> Carboxylic acid + H+ + 1-Alkyl-sn-glycero-3-phosphocholine in the cytosol_0. Plasmanylcholine 2-acylhydrolase (EC 3.1.1.4), encoded by MIT1002_02574 or MIT1002_02775.